ubiquinol-8 biosynthesis (eukaryotic) in an organism or community that the file does not name
Subsystem of output_orthofinder_from_IAI1 (PaulineGHG/aucomana), a genome-scale metabolic model of an organism or community that the file does not name. It holds 3 reactions and 3 genes.

reaction | equation | compartment | EC | gene rule | PMID
2-octaprenyl-6-methoxyphenol hydroxylase, FAD/NAD(P)-binding | 2-methoxy-6-(all-trans-octaprenyl)phenol + dioxygen + NADPH + H+ => 2-methoxy-6-all trans-octaprenyl-1,4-benzoquinol + H2O + NADP+ | cytosol | - | SF2893 | -
2-octaprenyl-3-methyl-6-methoxy-1,4-benzoquinol oxygenase | 6-methoxy-3-methyl-2-all-trans-octaprenyl-1,4-benzoquinol + dioxygen + a reduced unknown two electron carrier => 3-demethylubiquinol-8 + H2O + an oxidized unknown electron carrier | cytosol | - | SF0620 | -
bifunctional 3-demethylubiquinone-9 3-methyltransferase and 2-octaprenyl-6-hydroxy phenol methylase | S-adenosyl-L-methionine + 3-demethylubiquinol-8 => H+ + ubiquinol-8 + S-adenosyl-L-homocysteine | cytosol | - | SF2312 | -